Cardiolipin Biosynthesis CL(10:0/a-17:0/i-22:0/a-25:0) (SMP0602255)

Organism: Rattus norvegicus
Category: Metabolite Pathway / Metabolic
Propagated by homology from SMP0180078

Summary
Cardiolipin (CL) is an important component of the inner mitochondrial membrane where it constitutes about 20% of the total lipid composition. It is essential for the optimal function of numerous enzymes that are involved in mitochondrial energy metabolism (Wikipedia). Cardiolipin biosynthesis occurs mainly in the mitochondria, but there also exists an alternative synthesis route for CDP-diacylglycerol that takes place in the endoplasmic reticulum. This second route may supplement this pathway. All membrane-localized enzymes are coloured dark green in the image. First, dihydroxyacetone phosphate (or glycerone phosphate) from glycolysis is used by the cytosolic enzyme glycerol-3-phosphate dehydrogenase [NAD(+)] to synthesize sn-glycerol 3-phosphate. Second, the mitochondrial outer membrane enzyme glycerol-3-phosphate acyltransferase esterifies an acyl-group to the sn-1 position of sn-glycerol 3-phosphate to form 1-acyl-sn-glycerol 3-phosphate (lysophosphatidic acid or LPA). Third, the enzyme 1-acyl-sn-glycerol-3-phosphate acyltransferase converts LPA into phosphatidic acid (PA or 1,2-diacyl-sn-glycerol 3-phosphate) by esterifying an acyl-group to the sn-2 position of the glycerol backbone. PA is then transferred to the inner mitochondrial membrane to continue cardiolipin synthesis. Fourth, magnesium-dependent phosphatidate cytidylyltransferase catalyzes the conversion of PA into CDP-diacylglycerol. Fifth, CDP-diacylglycerol--glycerol-3-phosphate 3-phosphatidyltransferase synthesizes phosphatidylglycerophosphate (PGP). Sixth, phosphatidylglycerophosphatase and protein-tyrosine phosphatase dephosphorylates PGP to form phosphatidylglycerol (PG). Last, cardiolipin synthase catalyzes the synthesis of cardiolipin by transferring a phosphatidyl group from a second CDP-diacylglycerol to PG. It requires a divalent metal cation cofactor.

References
PMID 15057822, PMID 22673903, PMID 15489334, PMID 15632090